Beta-alanine metabolism in Staphylococcus epidermidis VCU129
Subsystem of AGORA2 Staphylococcus epidermidis VCU129, a genome-scale metabolic model of Staphylococcus epidermidis VCU129, version 2.01. It holds 8 reactions and 15 genes.

- 4-Aminobutanal + Water + Nicotinamide adenine dinucleotide → 4-Aminobutanoate + 2 proton + Nicotinamide adenine dinucleotide - reduced in the cytosol. Aminobutyraldehyde Dehydrogenase (EC 1.2.1.-, 1.2.1.19, 1.2.1.3), encoded by (WP_002447113.1 or SEVCU129_RS03595 or WP_002491076.1 or WP_002475465.1 or WP_002475608.1 or SEVCU129_RS07525) or (WP_002491002.1 or SEVCU129_RS10315).
- 4-Aminobutanal + Water + Nicotinamide adenine dinucleotide phosphate ⇌ 4-Aminobutanoate + 2 proton + Nicotinamide adenine dinucleotide phosphate - reduced in the cytosol. 4-Aminobutyraldehyde:nad[c]+ oxidoreductase (EC 1.2.1.3), encoded by SEVCU129_RS07525 or WP_002475608.1 or WP_002475465.1 or WP_002491076.1 or SEVCU129_RS03595 or WP_002447113.1.
- L-aspartate + proton → beta-alanine + Carbon dioxide in the cytosol. Aspartate 1-Decarboxylase (EC 4.1.1.11, 4.1.1.15), encoded by 904345.3.33.peg.
- beta-alanine + Pyruvate ⇌ L-alanine + 3-oxopropanoate in the cytosol. B-alanine-pyruvate aminotransferase (EC 2.6.1.18), encoded by WP_002491777.1.
- beta-Alanopine + Water + Nicotinamide adenine dinucleotide ⇌ beta-alanine + proton + Nicotinamide adenine dinucleotide - reduced + Pyruvate in the cytosol. N-(D-1-carboxyethyl)-beta-alanine:NAD+ oxidoreductase(beta-alanine-forming), encoded by SEVCU129_RS10130.
- Water + N-Acetyl-beta-alanine ⇌ Acetate + beta-alanine in the cytosol. N-Acetyl-beta-alanine amidohydrolase, encoded by SEVCU129_RS04815 or WP_002445893.1.
- beta-Alanyl-CoA ⇌ proton + Ammonium + acryloyl-CoA(4-) in the cytosol. beta-Alanyl-CoA cmmonia-lyase, encoded by WP_002457189.1 or SEVCU129_RS07820.
- beta-Aminopropion aldehyde + Water + Nicotinamide adenine dinucleotide → beta-alanine + 2 proton + Nicotinamide adenine dinucleotide - reduced in the cytosol. Beta-Aminopropion Aldehyde:NAD+ Oxidoreductase, encoded by WP_002447113.1 or SEVCU129_RS03595 or WP_002475465.1 or WP_002491076.1 or WP_002475608.1 or SEVCU129_RS07525.

Genes: WP_002447113.1, SEVCU129_RS03595, WP_002491076.1, WP_002475465.1, WP_002475608.1, SEVCU129_RS07525, WP_002491002.1, SEVCU129_RS10315, WP_002491777.1, 904345.3.33.peg, WP_002457189.1, SEVCU129_RS07820, SEVCU129_RS10130, SEVCU129_RS04815, WP_002445893.1